Lipoic acid metabolism - Streptococcus gallolyticus subsp. gallolyticus ATCC BAA-2069
KEGG pathway sgg00785
Organism: Streptococcus gallolyticus subsp. gallolyticus ATCC BAA-2069 (Prokaryotes > Bacteria > Bacilli > Streptococcus)
Derived from the reference map by orthology, which does not show that the pathway is active here.
Only part of this genome's gene assignments is listed here.
Class: Metabolism > Metabolism of cofactors and vitamins

## Pyruvate oxidation, pyruvate => acetyl-CoA (module M00307, complete in this genome)
1. Pyruvate + Thiamin diphosphate => 2-(alpha-Hydroxyethyl)thiamine diphosphate. Pyruvate + Thiamin diphosphate <=> 2-(alpha-Hydroxyethyl)thiamine diphosphate + CO2 (R00014, EC 1.2.4.1). Catalysed by pyruvate dehydrogenase E1 component subunit alpha: acoA (SGGBAA2069_c08460); pyruvate dehydrogenase E1 component subunit beta: acoB (SGGBAA2069_c08470).
2. 2-(alpha-Hydroxyethyl)thiamine diphosphate + Enzyme N6-(lipoyl)lysine <=> [Dihydrolipoyllysine-residue acetyltransferase] S-acetyldihydrolipoyllysine + Thiamin diphosphate (R03270, EC 1.2.4.1). Catalysed by pyruvate dehydrogenase E1 component subunit alpha: acoA; pyruvate dehydrogenase E1 component subunit beta: acoB.
3. [Dihydrolipoyllysine-residue acetyltransferase] S-acetyldihydrolipoyllysine => Acetyl-CoA + Enzyme N6-(dihydrolipoyl)lysine. Acetyl-CoA + Enzyme N6-(dihydrolipoyl)lysine <=> CoA + [Dihydrolipoyllysine-residue acetyltransferase] S-acetyldihydrolipoyllysine (R02569, EC 2.3.1.12). Catalysed by pyruvate dehydrogenase E2 component (dihydrolipoyllysine-residue acetyltransferase): acoC (SGGBAA2069_c08480).
* Alternative to steps 1-3: Pyruvate => Acetyl-CoA. Pyruvate + CoA + NAD+ <=> Acetyl-CoA + CO2 + NADH + H+ (R00209, EC 1.2.1.104). Catalysed by pyruvate dehydrogenase E1 component subunit alpha: acoA; pyruvate dehydrogenase E1 component subunit beta: acoB; dihydrolipoyl dehydrogenase: acoL (SGGBAA2069_c08490); pyruvate dehydrogenase E2 component (dihydrolipoyllysine-residue acetyltransferase): acoC.
4. Enzyme N6-(dihydrolipoyl)lysine <=> Enzyme N6-(lipoyl)lysine. Enzyme N6-(dihydrolipoyl)lysine + NAD+ <=> Enzyme N6-(lipoyl)lysine + NADH + H+ (R07618, EC 1.8.1.4). Catalysed by dihydrolipoyl dehydrogenase: acoL.

## Further reactions
* Dihydrolipoylprotein <=> Lipoylprotein. Dihydrolipoylprotein + NAD+ <=> Lipoylprotein + NADH + H+ (R03815, EC 1.8.1.4). Catalysed by dihydrolipoyl dehydrogenase: acoL.
* (R)-Lipoate => Lipoyl-AMP. ATP + (R)-Lipoate <=> Diphosphate + Lipoyl-AMP (R07770, EC 6.3.1.20). Catalysed by lipoate---protein ligase: lplB (SGGBAA2069_c08560).
* Octanoic acid => [Lipoyl-carrier protein E2]-N6-octanoyl-L-lysine. ATP + Octanoic acid + Lipoyl-carrier protein E2 <=> [Lipoyl-carrier protein E2]-N6-octanoyl-L-lysine + AMP + Diphosphate (R12429, EC 6.3.1.20). Catalysed by lipoate---protein ligase: lplB.
* (R)-Lipoate => Lipoylprotein. ATP + (R)-Lipoate + Glycine cleavage system H <=> Lipoylprotein + AMP + Diphosphate (R12433, EC 6.3.1.20). Catalysed by lipoate---protein ligase: lplB.
* Dihydrolipoate => Dihydrolipoyl-AMP. ATP + Dihydrolipoate <=> Dihydrolipoyl-AMP + Diphosphate (R12434). Catalysed by lipoate---protein ligase: lplB.
* (R)-Lipoate => Enzyme N6-(lipoyl)lysine. ATP + (R)-Lipoate + Lipoyl-carrier protein E2 <=> Enzyme N6-(lipoyl)lysine + AMP + Diphosphate (R12449, EC 6.3.1.20). Catalysed by lipoate---protein ligase: lplB.

## Modules complete in this genome
* Pyruvate oxidation, pyruvate => acetyl-CoA (M00307)
